Pathway: Metabolic pathways - Nocardioides sp. TF02-7 (part 2 of 3)
KEGG pathway nof01100
Organism: Nocardioides sp. TF02-7 (Prokaryotes > Bacteria > Actinomycetota > Nocardioides)
Derived from the reference map by orthology, which does not show that the pathway is active here.
Only part of this genome's gene assignments is listed here.

Further reactions
* 4-Hydroxy-2-oxopentanoate <=> Pyruvate + Acetaldehyde. Acetaldehyde + Pyruvate <=> 4-Hydroxy-2-oxopentanoate (R00750, EC 4.1.3.39). Catalysed by 4-hydroxy 2-oxovalerate aldolase: dmpG (MF408_08975), dmpG (MF408_21015).
* Acetaldehyde <=> Acetyl-CoA. Acetaldehyde + CoA + NAD+ <=> Acetyl-CoA + NADH + H+ (R00228, EC 1.2.1.10). Catalysed by acetaldehyde dehydrogenase (acetylating): MF408_08700.
* Succinate <=> Succinyl-CoA. ATP + Succinate + CoA <=> ADP + Orthophosphate + Succinyl-CoA (R00405, EC 6.2.1.5). Catalysed by succinyl-CoA synthetase alpha subunit: sucD (MF408_03505).
* 2-Oxoglutarate <=> L-Glutamate. L-Glutamate + NADP+ + H2O <=> 2-Oxoglutarate + Ammonia + NADPH + H+ (R00248, EC 1.4.1.4). Catalysed by glutamate dehydrogenase (NADP+): gdhA (MF408_15880).
* D-Erythrose 4-phosphate + Glycerone phosphate <=> Sedoheptulose 1,7-bisphosphate. Sedoheptulose 1,7-bisphosphate <=> Glycerone phosphate + D-Erythrose 4-phosphate (R01829, EC 4.1.2.13). Catalysed by fructose-bisphosphate aldolase, class II: fbaA.
* GTP <=> Formamidopyrimidine nucleoside triphosphate. GTP + H2O <=> Formamidopyrimidine nucleoside triphosphate (R00428, EC 3.5.4.16). Catalysed by GTP cyclohydrolase IA: folE (MF408_07275).
* Formamidopyrimidine nucleoside triphosphate <=> 2,5-Diaminopyrimidine nucleoside triphosphate. Formamidopyrimidine nucleoside triphosphate + H2O <=> 2,5-Diaminopyrimidine nucleoside triphosphate + Formate (R05046, EC 3.5.4.16). Catalysed by GTP cyclohydrolase IA: folE.
* 2,5-Diaminopyrimidine nucleoside triphosphate <=> 2,5-Diamino-6-(5'-triphosphoryl-3',4'-trihydroxy-2'-oxopentyl)-amino-4-oxopyrimidine (R05048, EC 3.5.4.16). Catalysed by GTP cyclohydrolase IA: folE.
* 2,5-Diamino-6-(5'-triphosphoryl-3',4'-trihydroxy-2'-oxopentyl)-amino-4-oxopyrimidine <=> 7,8-Dihydroneopterin 3'-triphosphate. 7,8-Dihydroneopterin 3'-triphosphate + H2O <=> 2,5-Diamino-6-(5'-triphosphoryl-3',4'-trihydroxy-2'-oxopentyl)-amino-4-oxopyrimidine (R04639, EC 3.5.4.16). Catalysed by GTP cyclohydrolase IA: folE.
* 7,8-Dihydroneopterin <=> 6-(Hydroxymethyl)-7,8-dihydropterin. 7,8-Dihydroneopterin <=> Glycolaldehyde + 6-(Hydroxymethyl)-7,8-dihydropterin (R03504, EC 4.1.2.25). Catalysed by 7,8-dihydroneopterin aldolase/epimerase/oxygenase: folB (MF408_07255).
* 6-(Hydroxymethyl)-7,8-dihydropterin <=> 6-Hydroxymethyl-7,8-dihydropterin diphosphate. ATP + 6-(Hydroxymethyl)-7,8-dihydropterin <=> AMP + 6-Hydroxymethyl-7,8-dihydropterin diphosphate (R03503, EC 2.7.6.3). Catalysed by 2-amino-4-hydroxy-6-hydroxymethyldihydropteridine diphosphokinase: folK (MF408_07250).
* 6-(Hydroxymethyl)-7,8-dihydropterin <=> Dihydropteroate. 6-(Hydroxymethyl)-7,8-dihydropterin + 4-Aminobenzoate <=> Dihydropteroate + H2O (R03066, EC 2.5.1.15). Catalysed by dihydropteroate synthase: folP (MF408_07260).
* 6-Hydroxymethyl-7,8-dihydropterin diphosphate <=> Dihydropteroate. 6-Hydroxymethyl-7,8-dihydropterin diphosphate + 4-Aminobenzoate <=> Diphosphate + Dihydropteroate (R03067, EC 2.5.1.15). Catalysed by dihydropteroate synthase: folP.
* Isopentenyl diphosphate <=> Dimethylallyl diphosphate (R01123, EC 5.3.3.2). Catalysed by isopentenyl-diphosphate Delta-isomerase: idi (MF408_11060).
* Pyruvate <=> (S)-2-Acetolactate. (S)-2-Acetolactate + CO2 <=> 2 Pyruvate (R00226, EC 2.2.1.6). Catalysed by acetolactate synthase I/III small subunit: ilvN (MF408_01970).
* (S)-2-Acetolactate <=> 3-Hydroxy-3-methyl-2-oxobutanoic acid (R05071, EC 1.1.1.86). Catalysed by ketol-acid reductoisomerase: ilvC (MF408_01965).
* 3-Hydroxy-3-methyl-2-oxobutanoic acid => (R)-2,3-Dihydroxy-3-methylbutanoate. (R)-2,3-Dihydroxy-3-methylbutanoate + NADP+ <=> 3-Hydroxy-3-methyl-2-oxobutanoic acid + NADPH + H+ (R04440, EC 1.1.1.86). Catalysed by ketol-acid reductoisomerase: ilvC.
* (S)-2-Acetolactate => (R)-2,3-Dihydroxy-3-methylbutanoate. (R)-2,3-Dihydroxy-3-methylbutanoate + NADP+ <=> (S)-2-Acetolactate + NADPH + H+ (R04439, EC 1.1.1.86). Catalysed by ketol-acid reductoisomerase: ilvC.
* 2-Oxobutanoate <=> (S)-2-Aceto-2-hydroxybutanoate. Pyruvate + 2-Oxobutanoate <=> (S)-2-Aceto-2-hydroxybutanoate + CO2 (R08648, EC 2.2.1.6). Catalysed by acetolactate synthase I/III small subunit: ilvN.
* (S)-2-Aceto-2-hydroxybutanoate <=> (R)-3-Hydroxy-3-methyl-2-oxopentanoate (R05069, EC 1.1.1.86). Catalysed by ketol-acid reductoisomerase: ilvC.
* (R)-3-Hydroxy-3-methyl-2-oxopentanoate => (R)-2,3-Dihydroxy-3-methylpentanoate. (R)-2,3-Dihydroxy-3-methylpentanoate + NADP+ <=> (R)-3-Hydroxy-3-methyl-2-oxopentanoate + NADPH + H+ (R05068, EC 1.1.1.86). Catalysed by ketol-acid reductoisomerase: ilvC.
* 5-Aminopentanoate <=> 5-Oxopentanoate. 5-Aminopentanoate + 2-Oxoglutarate <=> 5-Oxopentanoate + L-Glutamate (R02274, EC 2.6.1.48). Catalysed by 4-aminobutyrate aminotransferase / (S)-3-amino-2-methylpropionate transaminase / 5-aminovalerate transaminase: gabT.
* 5-Oxopentanoate <=> Glutarate. 5-Oxopentanoate + NAD+ + H2O <=> Glutarate + NADH + H+ (R02401, EC 1.2.1.20). Catalysed by succinate-semialdehyde dehydrogenase / glutarate-semialdehyde dehydrogenase: MF408_04470.
* (S)-2-Hydroxyglutarate <=> 2-Oxoglutarate. (S)-2-Hydroxyglutarate + Quinone <=> 2-Oxoglutarate + Hydroquinone (R12217, EC 1.1.5.13). Catalysed by (S)-2-hydroxyglutarate dehydrogenase: lhgO (MF408_17280).
* Isochorismate <=> 2-Succinyl-5-enolpyruvyl-6-hydroxy-3-cyclohexene-1-carboxylate. Isochorismate + 2-Oxoglutarate <=> 2-Succinyl-5-enolpyruvyl-6-hydroxy-3-cyclohexene-1-carboxylate + CO2 (R08165, EC 2.2.1.9). Catalysed by 2-succinyl-5-enolpyruvyl-6-hydroxy-3-cyclohexene-1-carboxylate synthase: MF408_06800.
* N-(5'-Phospho-D-1'-ribulosylformimino)-5-amino-1-(5''-phospho-D-ribosyl)-4-imidazolecarboxamide <=> D-erythro-1-(Imidazol-4-yl)glycerol 3-phosphate. N-(5'-Phospho-D-1'-ribulosylformimino)-5-amino-1-(5''-phospho-D-ribosyl)-4-imidazolecarboxamide + L-Glutamine <=> D-erythro-1-(Imidazol-4-yl)glycerol 3-phosphate + 1-(5'-Phosphoribosyl)-5-amino-4-imidazolecarboxamide + L-Glutamate (R04558, EC 4.3.2.10). Catalysed by imidazole glycerol-phosphate synthase subunit HisF: hisF (MF408_19575).
* 3-(Imidazol-4-yl)-2-oxopropyl phosphate <=> L-Histidinol phosphate. L-Histidinol phosphate + 2-Oxoglutarate <=> 3-(Imidazol-4-yl)-2-oxopropyl phosphate + L-Glutamate (R03243, EC 2.6.1.9). Catalysed by histidinol-phosphate aminotransferase: hisC (MF408_11540).
* L-Histidinol <=> L-Histidinal. L-Histidinol + NAD+ <=> L-Histidinal + NADH + H+ (R03012, EC 1.1.1.23). Catalysed by histidinol dehydrogenase: hisD (MF408_19550).
* L-Histidinal <=> L-Histidine. L-Histidinal + H2O + NAD+ <=> L-Histidine + NADH + H+ (R01163, EC 1.1.1.23). Catalysed by histidinol dehydrogenase: hisD.
* D-Glycerate <=> 2-Phospho-D-glycerate. D-Glycerate + ATP <=> 2-Phospho-D-glycerate + ADP (R08572, EC 2.7.1.165). Catalysed by glycerate 2-kinase: MF408_18950.
* Uroporphyrinogen III <=> Coproporphyrinogen III. Uroporphyrinogen III <=> Coproporphyrinogen III + 4 CO2 (R03197, EC 4.1.1.37). Catalysed by uroporphyrinogen decarboxylase: hemE (MF408_04760).
* Glycine <=> Ammonia. Glycine + Tetrahydrofolate + NAD+ <=> 5,10-Methylenetetrahydrofolate + Ammonia + CO2 + NADH + H+ (R01221, EC 1.4.1.27). Catalysed by dihydrolipoyl dehydrogenase: lpdA (MF408_23835); glycine cleavage system H protein: gcvH (MF408_22500).
* 3-Ketoglutaryl-[acp] methyl ester <=> 3-Hydroxyglutaryl-[acp] methyl ester. 3-Ketoglutaryl-[acp] methyl ester + NADPH + H+ <=> 3-Hydroxyglutaryl-[acp] methyl ester + NADP+ (R10116, EC 1.1.1.100). Catalysed by 3-oxoacyl-[acyl-carrier protein] reductase: fabG.
* 3-Ketopimeloyl-[acp] methyl ester <=> 3-Hydroxypimeloyl-[acp] methyl ester. 3-Ketopimeloyl-[acp] methyl ester + NADPH + H+ <=> 3-Hydroxypimeloyl-[acp] methyl ester + NADP+ (R10120, EC 1.1.1.100). Catalysed by 3-oxoacyl-[acyl-carrier protein] reductase: fabG.
* GTP <=> 2,5-Diamino-6-(5-phospho-D-ribosylamino)pyrimidin-4(3H)-one. GTP + 4 H2O <=> Formate + 2,5-Diamino-6-(5-phospho-D-ribosylamino)pyrimidin-4(3H)-one + 2 Orthophosphate (R00425, EC 3.5.4.25). Catalysed by 3,4-dihydroxy 2-butanone 4-phosphate synthase / GTP cyclohydrolase II: MF408_22960.
* 2,5-Diamino-6-(5-phospho-D-ribosylamino)pyrimidin-4(3H)-one <=> 5-Amino-6-(5'-phosphoribosylamino)uracil. 2,5-Diamino-6-(5-phospho-D-ribosylamino)pyrimidin-4(3H)-one + H2O <=> 5-Amino-6-(5'-phosphoribosylamino)uracil + Ammonia (R03459, EC 3.5.4.26). Catalysed by diaminohydroxyphosphoribosylaminopyrimidine deaminase / 5-amino-6-(5-phosphoribosylamino)uracil reductase: ribD (MF408_22970).
* 5-Amino-6-(5'-phosphoribosylamino)uracil <=> 5-Amino-6-(5'-phospho-D-ribitylamino)uracil. 5-Amino-6-(5'-phospho-D-ribitylamino)uracil + NADP+ <=> 5-Amino-6-(5'-phosphoribosylamino)uracil + NADPH + H+ (R03458, EC 1.1.1.193). Catalysed by diaminohydroxyphosphoribosylaminopyrimidine deaminase / 5-amino-6-(5-phosphoribosylamino)uracil reductase: ribD.
* D-Ribulose 5-phosphate <=> L-3,4-Dihydroxybutan-2-one 4-phosphate. D-Ribulose 5-phosphate <=> L-3,4-Dihydroxybutan-2-one 4-phosphate + Formate (R07281, EC 4.1.99.12). Catalysed by 3,4-dihydroxy 2-butanone 4-phosphate synthase / GTP cyclohydrolase II: MF408_22960.
* 2-Polyprenyl-6-hydroxyphenol <=> 2-Polyprenyl-6-methoxyphenol. 2-Polyprenyl-6-hydroxyphenol + S-Adenosyl-L-methionine <=> 2-Polyprenyl-6-methoxyphenol + S-Adenosyl-L-homocysteine (R08769, EC 2.1.1.222). Catalysed by 2-polyprenyl-6-hydroxyphenyl methylase / 3-demethylubiquinone-9 3-methyltransferase: ubiG (MF408_01555).
* 3-Demethylubiquinol <=> Ubiquinol. S-Adenosyl-L-methionine + 3-Demethylubiquinol <=> S-Adenosyl-L-homocysteine + Ubiquinol (R12657, EC 2.1.1.64). Catalysed by 2-polyprenyl-6-hydroxyphenyl methylase / 3-demethylubiquinone-9 3-methyltransferase: ubiG.
* L-Aspartate 4-semialdehyde <=> (2S,4S)-4-Hydroxy-2,3,4,5-tetrahydrodipicolinate. L-Aspartate 4-semialdehyde + Pyruvate <=> (2S,4S)-4-Hydroxy-2,3,4,5-tetrahydrodipicolinate + H2O (R10147, EC 4.3.3.7). Catalysed by 4-hydroxy-tetrahydrodipicolinate synthase: dapA (MF408_23775).
* (2S,4S)-4-Hydroxy-2,3,4,5-tetrahydrodipicolinate <=> 2,3,4,5-Tetrahydrodipicolinate. 2,3,4,5-Tetrahydrodipicolinate + NAD+ + H2O <=> (2S,4S)-4-Hydroxy-2,3,4,5-tetrahydrodipicolinate + NADH + H+ (R04198, EC 1.17.1.8). Catalysed by 4-hydroxy-tetrahydrodipicolinate reductase: dapB (MF408_18920).
* (2S,4S)-4-Hydroxy-2,3,4,5-tetrahydrodipicolinate <=> 2,3,4,5-Tetrahydrodipicolinate. 2,3,4,5-Tetrahydrodipicolinate + NADP+ + H2O <=> (2S,4S)-4-Hydroxy-2,3,4,5-tetrahydrodipicolinate + NADPH + H+ (R04199, EC 1.17.1.8). Catalysed by 4-hydroxy-tetrahydrodipicolinate reductase: dapB.
* LL-2,6-Diaminoheptanedioate <=> meso-2,6-Diaminoheptanedioate (R02735, EC 5.1.1.7). Catalysed by diaminopimelate epimerase: dapF (MF408_05275).
* O-Succinyl-L-homoserine <=> L-Cystathionine. O-Succinyl-L-homoserine + L-Cysteine <=> L-Cystathionine + Succinate (R03260, EC 2.5.1.48). Catalysed by cystathionine gamma-synthase: MF408_15325.
* L-Homoserine <=> O-Phospho-L-homoserine. ATP + L-Homoserine <=> ADP + O-Phospho-L-homoserine (R01771, EC 2.7.1.39). Catalysed by homoserine kinase: thrB (MF408_18470).
* Adenosyl cobinamide <=> Adenosyl cobinamide phosphate. Adenosyl cobinamide + ATP <=> Adenosyl cobinamide phosphate + ADP (R05221, EC 2.7.1.156). Catalysed by adenosylcobinamide kinase / adenosylcobinamide-phosphate guanylyltransferase: cobU (MF408_24480).
* Adenosyl cobinamide <=> Adenosyl cobinamide phosphate. Adenosyl cobinamide + GTP <=> Adenosyl cobinamide phosphate + GDP (R06558, EC 2.7.1.156). Catalysed by adenosylcobinamide kinase / adenosylcobinamide-phosphate guanylyltransferase: cobU.
* Adenosyl cobinamide phosphate <=> Adenosine-GDP-cobinamide. Adenosyl cobinamide phosphate + GTP <=> Adenosine-GDP-cobinamide + Diphosphate (R05222, EC 2.7.7.62). Catalysed by adenosylcobinamide kinase / adenosylcobinamide-phosphate guanylyltransferase: cobU.
* 5-Carboxy-2-pentenoyl-CoA <=> (3S)-3-Hydroxyadipyl-CoA. 5-Carboxy-2-pentenoyl-CoA + H2O <=> (3S)-3-Hydroxyadipyl-CoA (R06942, EC 4.2.1.17). Catalysed by enoyl-CoA hydratase: MF408_01070.
* (3S)-3-Hydroxyadipyl-CoA <=> 3-Oxoadipyl-CoA. (3S)-3-Hydroxyadipyl-CoA + NAD+ <=> 3-Oxoadipyl-CoA + NADH + H+ (R06941, EC 1.1.1.157). Catalysed by 3-hydroxybutyryl-CoA dehydrogenase: MF408_15375.
* Quinolinate <=> Nicotinate D-ribonucleotide. Nicotinate D-ribonucleotide + Diphosphate + CO2 <=> Quinolinate + 5-Phospho-alpha-D-ribose 1-diphosphate (R03348, EC 2.4.2.19). Catalysed by nicotinate-nucleotide pyrophosphorylase (carboxylating): nadC (MF408_07170), nadC (MF408_08840).
* Nicotinate D-ribonucleotide <=> Deamino-NAD+. ATP + Nicotinate D-ribonucleotide <=> Diphosphate + Deamino-NAD+ (R03005, EC 2.7.7.18). Catalysed by nicotinate-nucleotide adenylyltransferase: nadD (MF408_01030).
* 4-Methyl-2-oxopentanoate + Thiamin diphosphate <=> 3-Methyl-1-hydroxybutyl-ThPP + CO2 (R07601, EC 1.2.4.4). Catalysed by 2-oxoisovalerate dehydrogenase E1 component subunit beta: MF408_11600.
* 3-Methyl-1-hydroxybutyl-ThPP + Enzyme N6-(lipoyl)lysine <=> [Dihydrolipoyllysine-residue (2-methylpropanoyl)transferase] S-(3-methylbutanoyl)dihydrolipoyllysine + Thiamin diphosphate (R07602, EC 1.2.4.4). Catalysed by 2-oxoisovalerate dehydrogenase E1 component subunit beta: MF408_11600.
* Enzyme N6-(dihydrolipoyl)lysine <=> Enzyme N6-(lipoyl)lysine. Enzyme N6-(dihydrolipoyl)lysine + NAD+ <=> Enzyme N6-(lipoyl)lysine + NADH + H+ (R07618, EC 1.8.1.4). Catalysed by dihydrolipoyl dehydrogenase: lpdA.
* 3-Methylbutanoyl-CoA <=> 3-Methylcrotonyl-CoA. 3-Methylbutanoyl-CoA + FAD <=> 3-Methylcrotonyl-CoA + FADH2 (R04095, EC 1.3.8.7). Catalysed by acyl-CoA dehydrogenase: MF408_08325, MF408_21995, MF408_23960.
* (S)-3-Hydroxy-3-methylglutaryl-CoA <=> Acetoacetate. (S)-3-Hydroxy-3-methylglutaryl-CoA <=> Acetyl-CoA + Acetoacetate (R01360, EC 4.1.3.4). Catalysed by hydroxymethylglutaryl-CoA lyase: MF408_10315.
* D-Mannose 1-phosphate <=> GDP-mannose. GTP + D-Mannose 1-phosphate <=> Diphosphate + GDP-mannose (R00885, EC 2.7.7.13). Catalysed by mannose-1-phosphate guanylyltransferase: MF408_02475.
* 2-C-Methyl-D-erythritol 4-phosphate <=> 4-(Cytidine 5'-diphospho)-2-C-methyl-D-erythritol. 2-C-Methyl-D-erythritol 4-phosphate + CTP <=> 4-(Cytidine 5'-diphospho)-2-C-methyl-D-erythritol + Diphosphate (R05633, EC 2.7.7.60). Catalysed by 2-C-methyl-D-erythritol 4-phosphate cytidylyltransferase: MF408_14255.
* 2-C-Methyl-D-erythritol 2,4-cyclodiphosphate <=> 1-Hydroxy-2-methyl-2-butenyl 4-diphosphate. 2-C-Methyl-D-erythritol 2,4-cyclodiphosphate + 2 Reduced ferredoxin <=> 1-Hydroxy-2-methyl-2-butenyl 4-diphosphate + H2O + 2 Oxidized ferredoxin (R08689, EC 1.17.7.1). Catalysed by (E)-4-hydroxy-3-methylbut-2-enyl-diphosphate synthase: ispG (MF408_18800).
* 2-C-Methyl-D-erythritol 2,4-cyclodiphosphate <=> 1-Hydroxy-2-methyl-2-butenyl 4-diphosphate. 1-Hydroxy-2-methyl-2-butenyl 4-diphosphate + H2O + Oxidized flavodoxin <=> 2-C-Methyl-D-erythritol 2,4-cyclodiphosphate + Reduced flavodoxin (R10859, EC 1.17.7.3). Catalysed by (E)-4-hydroxy-3-methylbut-2-enyl-diphosphate synthase: ispG.
* N-Acetyl-L-glutamate <=> N-Acetyl-L-glutamate 5-phosphate. ATP + N-Acetyl-L-glutamate <=> ADP + N-Acetyl-L-glutamate 5-phosphate (R02649, EC 2.7.2.8). Catalysed by acetylglutamate kinase: argB (MF408_22850).
* N-Acetyl-L-glutamate 5-phosphate <=> N-Acetyl-L-glutamate 5-semialdehyde. N-Acetyl-L-glutamate 5-semialdehyde + Orthophosphate + NADP+ <=> N-Acetyl-L-glutamate 5-phosphate + NADPH + H+ (R03443, EC 1.2.1.38). Catalysed by N-acetyl-gamma-glutamyl-phosphate reductase: argC (MF408_22865).
* Indoleglycerol phosphate <=> Indole. Indoleglycerol phosphate <=> Indole + D-Glyceraldehyde 3-phosphate (R02340, EC 4.2.1.20). Catalysed by tryptophan synthase alpha chain: trpA (MF408_19690).
* 3-Dehydroquinate <=> 3-Dehydroshikimate. 3-Dehydroquinate <=> 3-Dehydroshikimate + H2O (R03084, EC 4.2.1.10). Catalysed by 3-dehydroquinate dehydratase II: MF408_23200.
* L-Gulonate <=> L-Gulono-1,4-lactone. L-Gulono-1,4-lactone + H2O <=> L-Gulonate (R02933, EC 3.1.1.17). Catalysed by gluconolactonase: MF408_08860.
* 2-Oxo-3-hydroxy-4-phosphobutanoate <=> O-Phospho-4-hydroxy-L-threonine. O-Phospho-4-hydroxy-L-threonine + 2-Oxoglutarate <=> 2-Oxo-3-hydroxy-4-phosphobutanoate + L-Glutamate (R05085, EC 2.6.1.52). Catalysed by phosphoserine aminotransferase: serC.
* 2-Dehydro-3-deoxy-6-phospho-D-gluconate <=> D-Glyceraldehyde 3-phosphate + Pyruvate (R05605, EC 4.1.2.14). Catalysed by 2-dehydro-3-deoxyphosphogluconate aldolase / (4S)-4-hydroxy-2-oxoglutarate aldolase: eda (MF408_10095), eda (MF408_11365).
* Hypoxanthine <=> Xanthine. Hypoxanthine + NAD+ + H2O <=> Xanthine + NADH + H+ (R01768, EC 1.17.1.4). Catalysed by xanthine dehydrogenase large subunit: xdhC (MF408_15145).
* Xanthine <=> Urate. Xanthine + NAD+ + H2O <=> Urate + NADH + H+ (R02103, EC 1.17.1.4). Catalysed by xanthine dehydrogenase large subunit: xdhC.
* Thiamin monophosphate <=> Thiamine. Thiamin monophosphate + H2O <=> Thiamine + Orthophosphate (R02135, EC 3.1.3.100). Catalysed by ribosome biogenesis GTPase / thiamine phosphate phosphatase: MF408_18250.
* 5,6-Dihydrouracil <=> 3-Ureidopropionate. 5,6-Dihydrouracil + H2O <=> 3-Ureidopropionate (R02269, EC 3.5.2.2). Catalysed by dihydropyrimidinase: hydA (MF408_08430).
* (R)-5,6-Dihydrothymine <=> (R)-3-Ureidoisobutyrate. (R)-5,6-Dihydrothymine + H2O <=> (R)-3-Ureidoisobutyrate (R03055, EC 3.5.2.2). Catalysed by dihydropyrimidinase: hydA.
* L-Glutamine <=> Carbamoyl phosphate. 2 ATP + L-Glutamine + HCO3- + H2O <=> 2 ADP + Orthophosphate + L-Glutamate + Carbamoyl phosphate (R00575, EC 6.3.5.5). Catalysed by carbamoyl-phosphate synthase small subunit: carA (MF408_23130).
* Orotate + 5-Phospho-alpha-D-ribose 1-diphosphate <=> Orotidine 5'-phosphate. Orotidine 5'-phosphate + Diphosphate <=> Orotate + 5-Phospho-alpha-D-ribose 1-diphosphate (R01870, EC 2.4.2.10). Catalysed by orotate phosphoribosyltransferase: pyrE (MF408_12045).
* Orotidine 5'-phosphate <=> UMP. Orotidine 5'-phosphate <=> UMP + CO2 (R00965, EC 4.1.1.23). Catalysed by orotidine-5'-phosphate decarboxylase: pyrF (MF408_23115).
* Amylose <=> Starch (R02110, EC 2.4.1.18). Catalysed by 1,4-alpha-glucan branching enzyme: glgB (MF408_01120).
* 1-alpha-D-[(1->4)-alpha-D-Glucosyl](n-1)-alpha-D-glucopyranoside <=> alpha,alpha-Trehalose. 1-alpha-D-[(1->4)-alpha-D-Glucosyl](n-1)-alpha-D-glucopyranoside + H2O <=> alpha,alpha-Trehalose + Maltodextrin (R11256, EC 3.2.1.141). Catalysed by maltooligosyltrehalose trehalohydrolase: MF408_05685.
* L-Threonine <=> 2-Oxobutanoate. L-Threonine <=> 2-Oxobutanoate + Ammonia (R00996, EC 4.3.1.19). Catalysed by threonine dehydratase: MF408_00600.
* dTDP <=> dTTP. ATP + dTDP <=> ADP + dTTP (R02093, EC 2.7.4.6). Catalysed by nucleoside-diphosphate kinase: ndk.
* Carbamoyl phosphate <=> L-Citrulline. Carbamoyl phosphate + L-Ornithine <=> Orthophosphate + L-Citrulline (R01398, EC 2.1.3.3). Catalysed by ornithine carbamoyltransferase: argF (MF408_17845).
* Chorismate <=> Anthranilate. Chorismate + Ammonia <=> Anthranilate + Pyruvate + H2O (R00985, EC 4.1.3.27). Catalysed by anthranilate synthase component II: MF408_08230.
* Chorismate <=> Anthranilate. Chorismate + L-Glutamine <=> Anthranilate + Pyruvate + L-Glutamate (R00986, EC 4.1.3.27). Catalysed by anthranilate synthase component II: MF408_08230.
* 1-(2-Carboxyphenylamino)-1-deoxy-D-ribulose 5-phosphate <=> Indoleglycerol phosphate. 1-(2-Carboxyphenylamino)-1-deoxy-D-ribulose 5-phosphate <=> Indoleglycerol phosphate + CO2 + H2O (R03508, EC 4.1.1.48). Catalysed by indole-3-glycerol phosphate synthase: trpC (MF408_19680).
* Indoleglycerol phosphate <=> L-Tryptophan. L-Serine + Indoleglycerol phosphate <=> L-Tryptophan + D-Glyceraldehyde 3-phosphate + H2O (R02722, EC 4.2.1.20). Catalysed by tryptophan synthase alpha chain: trpA.
* D-glycero-beta-D-manno-Heptose 7-phosphate <=> D-glycero-beta-D-manno-Heptose 1,7-bisphosphate. ATP + D-glycero-beta-D-manno-Heptose 7-phosphate <=> ADP + D-glycero-beta-D-manno-Heptose 1,7-bisphosphate (R05646, EC 2.7.1.167). Catalysed by D-beta-D-heptose 7-phosphate kinase / D-beta-D-heptose 1-phosphate adenosyltransferase: rfaE2 (MF408_05550).
* D-glycero-beta-D-manno-Heptose 1-phosphate <=> ADP-D-glycero-beta-D-manno-heptose. ATP + D-glycero-beta-D-manno-Heptose 1-phosphate <=> Diphosphate + ADP-D-glycero-beta-D-manno-heptose (R05644, EC 2.7.7.70). Catalysed by D-beta-D-heptose 7-phosphate kinase / D-beta-D-heptose 1-phosphate adenosyltransferase: rfaE2.
* L-Tyrosine <=> 3-(4-Hydroxyphenyl)pyruvate. L-Tyrosine + 2-Oxoglutarate <=> 3-(4-Hydroxyphenyl)pyruvate + L-Glutamate (R00734, EC 2.6.1.9). Catalysed by histidinol-phosphate aminotransferase: hisC.
* 4-Fumarylacetoacetate <=> Acetoacetate + Fumarate. Acetoacetate + Fumarate <=> 4-Fumarylacetoacetate + H2O (R01364, EC 3.7.1.2). Catalysed by fumarylacetoacetase: MF408_09680.
* (R)-Pantoate + beta-Alanine <=> Pantothenate. ATP + (R)-Pantoate + beta-Alanine <=> AMP + Diphosphate + Pantothenate (R02473, EC 6.3.2.1). Catalysed by pantoate--beta-alanine ligase: panC (MF408_07195).
* O-Phospho-L-homoserine <=> L-Threonine. O-Phospho-L-homoserine + H2O <=> L-Threonine + Orthophosphate (R01466, EC 4.2.3.1). Catalysed by threonine synthase: thrC (MF408_04380).
* Pantothenate <=> D-4'-Phosphopantothenate. ATP + Pantothenate <=> ADP + D-4'-Phosphopantothenate (R03018, EC 2.7.1.33). Catalysed by type I pantothenate kinase: coaA (MF408_15055).
* Dephospho-CoA <=> CoA. ATP + Dephospho-CoA <=> ADP + CoA (R00130, EC 2.7.1.24). Catalysed by dephospho-CoA kinase: coaE (MF408_19885).
* N-Acylsphingosine <=> Sphingosine. N-Acylsphingosine + H2O <=> Fatty acid + Sphingosine (R01494, EC 3.5.1.23). Catalysed by neutral ceramidase: MF408_23445.
* GTP <=> (8S)-3',8-Cyclo-7,8-dihydroguanosine 5'-triphosphate. GTP + S-Adenosyl-L-methionine + Reduced acceptor <=> (8S)-3',8-Cyclo-7,8-dihydroguanosine 5'-triphosphate + 5'-Deoxyadenosine + L-Methionine + Acceptor (R09394, EC 4.1.99.22). Catalysed by GTP 3',8-cyclase: moaA (MF408_21730).
* L-Serine <=> Pyruvate. L-Serine <=> Pyruvate + Ammonia (R00220, EC 4.3.1.19). Catalysed by threonine dehydratase: MF408_00600.
* Glycolipid 4 <=> Glycolipid 5. UDP-alpha-D-galactofuranose + Glycolipid 4 <=> UDP + Glycolipid 5 (R12080, EC 2.4.1.288). Catalysed by galactofuranosylgalactofuranosylrhamnosyl-N-acetylglucosaminyl-diphospho-decaprenol beta-1,5/1,6-galactofuranosyltransferase: MF408_02500.
* GDP-mannose <=> GDP-4-dehydro-6-deoxy-D-mannose. GDP-mannose <=> GDP-4-dehydro-6-deoxy-D-mannose + H2O (R00888, EC 4.2.1.47). Catalysed by GDPmannose 4,6-dehydratase: gmd (MF408_12995).
* L-Glutamate <=> L-Glutamyl 5-phosphate. ATP + L-Glutamate <=> ADP + L-Glutamyl 5-phosphate (R00239, EC 2.7.2.11). Catalysed by glutamate 5-kinase: proB (MF408_02205).
* Sulfate <=> Adenylyl sulfate. ATP + Sulfate <=> Diphosphate + Adenylyl sulfate (R00529, EC 2.7.7.4). Catalysed by sulfate adenylyltransferase subunit 1: cysN (MF408_13205); sulfate adenylyltransferase subunit 2: cysD (MF408_13210).
* (R)-2-Methylmalate <=> 2-Methylmaleate. (R)-2-Methylmalate <=> 2-Methylmaleate + H2O (R03896, EC 4.2.1.35). Catalysed by 3-isopropylmalate/(R)-2-methylmalate dehydratase small subunit: leuD (MF408_01705).
* 2-Methylmaleate <=> D-erythro-3-Methylmalate. 2-Methylmaleate + H2O <=> D-erythro-3-Methylmalate (R03898, EC 4.2.1.35). Catalysed by 3-isopropylmalate/(R)-2-methylmalate dehydratase small subunit: leuD.
* Dihydrolipoylprotein <=> Lipoylprotein. Dihydrolipoylprotein + NAD+ <=> Lipoylprotein + NADH + H+ (R03815, EC 1.8.1.4). Catalysed by dihydrolipoyl dehydrogenase: lpdA.
* Chorismate <=> Prephenate (R01715, EC 5.4.99.5). Catalysed by chorismate mutase: aroH (MF408_22700).
* Phenylpyruvate <=> L-Phenylalanine. L-Phenylalanine + 2-Oxoglutarate <=> Phenylpyruvate + L-Glutamate (R00694, EC 2.6.1.9). Catalysed by histidinol-phosphate aminotransferase: hisC.
* 4-Isopropylbenzaldehyde <=> p-Cumate. 4-Isopropylbenzaldehyde + NAD+ + H2O <=> p-Cumate + NADH + H+ (R05235, EC 1.2.1.29). Catalysed by p-cumic aldehyde dehydrogenase: MF408_13675.
* alpha-Isopropylmalate <=> 2-Isopropylmaleate + H2O (R03968, EC 4.2.1.33). Catalysed by 3-isopropylmalate/(R)-2-methylmalate dehydratase small subunit: leuD.
* (2R,3S)-3-Isopropylmalate <=> 2-Isopropylmaleate + H2O (R04001, EC 4.2.1.33). Catalysed by 3-isopropylmalate/(R)-2-methylmalate dehydratase small subunit: leuD.
* Starch <=> D-Glucose 1-phosphate. Starch + Orthophosphate <=> Amylose + D-Glucose 1-phosphate (R02111, EC 2.4.1.1). Catalysed by 4-alpha-glucanotransferase: malQ (MF408_04990).
